One subsystem of Lactobacillus fermentum strain VRI-003 (Tjmoutinho/Lactobacillus), a genome-scale metabolic model of Limosilactobacillus fermentum: 18 reactions and 32 genes.
The model file names no subsystems; reactions are grouped by the subsystem or pathway that their identifiers have in BiGG, VMH, KEGG or MetaCyc, so a group may be only a fragment of its pathway.

- Oxaloacetate + ITP <=> CO2 + Phosphoenolpyruvate + IDP in the cytosol. ITP:oxaloacetate carboxy-lyase (adding ITP; phosphoenolpyruvate-forming) (EC 4.1.1.32), encoded by 1613_._132_._peg_._1370.
- ATP + Pyruvate <=> ADP + Phosphoenolpyruvate + H+ in the cytosol. ATP:pyruvate 2-O-phosphotransferase (EC 2.7.1.40), encoded by 1613_._132_._peg_._922.
- 2-Phospho-D-glycerate <=> H2O + Phosphoenolpyruvate in the cytosol. 2-phospho-D-glycerate hydro-lyase (phosphoenolpyruvate-forming) (EC 4.2.1.11), encoded by 1613_._132_._peg_._404 or 1613_._132_._peg_._1848.
- NAD + Phosphate + Glyceraldehyde3-phosphate <=> NADH + H+ + 1,3-Bisphospho-D-glycerate in the cytosol. D-Glyceraldehyde-3-phosphate:NAD+ oxidoreductase(phosphorylating) (EC 1.2.1.12, 1.2.1.59), encoded by 1613_._132_._peg_._401.
- ATP + 3-Phosphoglycerate <=> ADP + 1,3-Bisphospho-D-glycerate in the cytosol. ATP:3-phospho-D-glycerate 1-phosphotransferase (EC 2.7.2.3), encoded by 1613_._132_._peg_._402.
- Oxaloacetate + GTP => CO2 + GDP + Phosphoenolpyruvate in the cytosol. GTP:oxaloacetate carboxy-lyase (adding GTP;phosphoenolpyruvate-forming) (EC 4.1.1.32), encoded by 1613_._132_._peg_._1370.
- NAD + L-Lactate <=> NADH + Pyruvate + H+ in the cytosol. (S)-Lactate:NAD+ oxidoreductase (EC 1.1.1.27), encoded by (1613_._132_._peg_._1746 or 1613_._132_._peg_._372 or 1613_._132_._peg_._604 or 1613_._132_._peg_._851) or (1613_._132_._peg_._1746 or 1613_._132_._peg_._372 or 1613_._132_._peg_._604 or 1613_._132_._peg_._851).
- Pyruvate + TPP + H+ => CO2 + 2-Hydroxyethyl-ThPP in the cytosol. pyruvate:thiamin diphosphate acetaldehydetransferase (decarboxylating) (EC 1.2.4.1, 2.2.1.6, 4.1.1.1), encoded by 1613_._132_._peg_._1115 or (1613_._132_._peg_._1242 and 1613_._132_._peg_._1243).
- Lipoamide + 2-Hydroxyethyl-ThPP <=> TPP + S-Acetyldihydrolipoamide in the cytosol. 2-(alpha-Hydroxyethyl)thiamine diphosphate:lipoamide (EC 1.2.4.1), encoded by 1613_._132_._peg_._1242 and 1613_._132_._peg_._1243.
- Acetyl-CoA + Dihydrolipoamide <=> CoA + S-Acetyldihydrolipoamide in the cytosol. acetyl-CoA:enzyme N6-(dihydrolipoyl)lysine S-acetyltransferase (EC 2.3.1.12), encoded by 1613_._132_._peg_._1241.
- Glyceraldehyde3-phosphate <=> Glycerone-phosphate in the cytosol. D-glyceraldehyde-3-phosphate aldose-ketose-isomerase (EC 5.3.1.1), encoded by 1613_._132_._peg_._403 or 1613_._132_._peg_._448.
- 2-Phospho-D-glycerate <=> 3-Phosphoglycerate in the cytosol. 2-Phospho-D-glycerate 2,3-phosphomutase (EC 5.4.2.1, 5.4.2.11, 5.4.2.12), encoded by 1613_._132_._peg_._132 or 1613_._132_._peg_._263 or 1613_._132_._peg_._806.
- NAD + Ethanol <=> NADH + H+ + Acetaldehyde in the cytosol. Ethanol:NAD+ oxidoreductase (EC 1.1.1.1, 1.1.1.71), encoded by (1613_._132_._peg_._1034 or 1613_._132_._peg_._1694 or 1613_._132_._peg_._1765 or 1613_._132_._peg_._184 or 1613_._132_._peg_._293 or 1613_._132_._peg_._874) or (1613_._132_._peg_._1034 or 1613_._132_._peg_._1694 or 1613_._132_._peg_._1765 or 1613_._132_._peg_._184 or 1613_._132_._peg_._293 or 1613_._132_._peg_._874).
- Glucose-1-phosphate <=> D-glucose-6-phosphate in the cytosol. alpha-D-Glucose 1-phosphate 1,6-phosphomutase (EC 5.4.2.2, 5.4.2.5), encoded by 1613_._132_._peg_._374 or 1613_._132_._peg_._24.
- D-glucose-6-phosphate <=> beta-D-Glucose 6-phosphate in the cytosol. alpha-D-Glucose 6-phosphate ketol-isomerase (EC 5.1.3.15, 5.3.1.9), encoded by 1613_._132_._peg_._1884 or 1613_._132_._peg_._442 or 1613_._132_._peg_._443.
- beta-D-Glucose 6-phosphate <=> D-fructose-6-phosphate in the cytosol. beta-D-Glucose 6-phosphate ketol-isomerase (EC 5.3.1.9), encoded by 1613_._132_._peg_._1884 or 1613_._132_._peg_._442 or 1613_._132_._peg_._443.
- ATP + beta-D-Glucose <=> ADP + H+ + beta-D-Glucose 6-phosphate in the cytosol. ATP:beta-D-glucose 6-phosphotransferase (EC 2.7.1.1, 2.7.1.2), encoded by 1613_._132_._peg_._1396.
- D-Glucose <=> beta-D-Glucose in the cytosol. D-glucose 1-epimerase (EC 5.1.3.3), encoded by 1613_._132_._peg_._1855.

Genes: 1613_._132_._peg_._1242, 1613_._132_._peg_._1243, 1613_._132_._peg_._1370, 1613_._132_._peg_._922, 1613_._132_._peg_._401, 1613_._132_._peg_._1884, 1613_._132_._peg_._442, 1613_._132_._peg_._443, 1613_._132_._peg_._1746, 1613_._132_._peg_._372, 1613_._132_._peg_._604, 1613_._132_._peg_._851, 1613_._132_._peg_._403, 1613_._132_._peg_._448, 1613_._132_._peg_._1241, 1613_._132_._peg_._1396, 1613_._132_._peg_._402, 1613_._132_._peg_._132, 1613_._132_._peg_._263, 1613_._132_._peg_._806, 1613_._132_._peg_._1034, 1613_._132_._peg_._1694, 1613_._132_._peg_._1765, 1613_._132_._peg_._184, 1613_._132_._peg_._293, 1613_._132_._peg_._874, 1613_._132_._peg_._1115, 1613_._132_._peg_._404, 1613_._132_._peg_._1848, 1613_._132_._peg_._374, 1613_._132_._peg_._24, 1613_._132_._peg_._1855

Subsystem: Glycolysis / Gluconeogenesis